Alanine and Aspartate Metabolism in Pseudomonas aeruginosa PAO1
Subsystem of Integrated_model_2008_MOPS_glycerol_lb1000_GPR_C0063_bio037 (medeirosfilho1/Integration-paeruginosa), a genome-scale metabolic model of Pseudomonas aeruginosa PAO1. It holds 13 reactions.
The model file names no subsystems; reactions are grouped by the subsystem or pathway that their identifiers have in BiGG, VMH, KEGG or MetaCyc, so a group may be only a fragment of its pathway.

- 2 D-Alanine + ATP C10H12N5O13P3 -> ADP C10H12N5O10P2 + D-Alanyl-D-alanine + H+ + Phosphate in the cytosol. ALAALA_f, no gene assigned.
- ADP C10H12N5O10P2 + D-Alanyl-D-alanine + H+ + Phosphate -> 2 D-Alanine + ATP C10H12N5O13P3 in the cytosol. ALAALA_b, no gene assigned.
- D-Alanine -> L-Alanine in the cytosol. Alanine racemase (EC 5.1.1.1), no gene assigned.
- L-Alanine -> D-Alanine in the cytosol. Alanine racemase (EC 5.1.1.1), no gene assigned.
- D-Alanine + FAD + H2O -> FADH2 + Ammonium + Pyruvate in the cytosol. D-Amino acid dehydrogenase (EC 1.4.99.1), no gene assigned.
- L-Glutamate + Pyruvate -> 2-Oxoglutarate + L-Alanine in the cytosol. L-alanine transaminase (EC 2.6.1.2), no gene assigned.
- 2-Oxoglutarate + L-Alanine -> L-Glutamate + Pyruvate in the cytosol. L-alanine transaminase (EC 2.6.1.2), no gene assigned.
- L-Asparagine + H2O -> L-Aspartate + Ammonium in the cytosol. L-asparaginase (EC 3.5.1.1, 3.5.1.38, 3.5.5.4), no gene assigned.
- L-Aspartate + ATP C10H12N5O13P3 + L-Glutamine + H2O -> AMP C10H12N5O7P + L-Asparagine + L-Glutamate + H+ + Diphosphate in the cytosol. Asparagine synthase (glutamine-hydrolysing) (EC 6.3.5.4), no gene assigned.
- L-Asparagine + H2O -> L-Aspartate + Ammonium in the cytosol. L-asparaginase (EC 3.5.1.1, 3.5.1.38, 3.5.5.4), no gene assigned.
- L-Aspartate + ATP C10H12N5O13P3 + L-Glutamine + H2O -> AMP C10H12N5O7P + L-Asparagine + L-Glutamate + H+ + Diphosphate in the cytosol. Asparagine synthase (glutamine-hydrolysing) (EC 6.3.5.4), no gene assigned.
- L-Aspartate + ATP C10H12N5O13P3 + L-Glutamine + H2O -> AMP C10H12N5O7P + L-Asparagine + L-Glutamate + H+ + Diphosphate in the cytosol. Asparagine synthase (glutamine-hydrolysing) (EC 6.3.5.4), no gene assigned.
- L-Aspartate -> Fumarate + Ammonium in the cytosol. L-aspartase (EC 4.3.1.1), no gene assigned.